De Novo Triacylglycerol Biosynthesis TG(i-22:0/i-15:0/i-12:0) (SMP0042206, PW043110)

Organism: Homo sapiens
Category: Metabolic

Reactions and transport:
1. NADH + Dihydroxyacetone phosphate + Hydrogen Ion => NAD + Glycerol 3-phosphate; catalysed by Glycerol-3-phosphate dehydrogenase [NAD(+)], cytoplasmic (GPD1)
2. Isodocosanoyl-CoA + Glycerol 3-phosphate => Coenzyme A + LPA(i-22:0/0:0); catalysed by Glycerol-3-phosphate acyltransferase 1, mitochondrial (GPAM)
3. Isopentadecanoyl-CoA + LPA(i-22:0/0:0) => Coenzyme A + PA(i-22:0/i-15:0); catalysed by 1-acyl-sn-glycerol-3-phosphate acyltransferase alpha (AGPAT1)
4. Water + PA(i-22:0/i-15:0) => Phosphate + DG(i-22:0/i-15:0/0:0); catalysed by Phosphatidate phosphatase LPIN1 (LPIN1)
5. Isododecanoyl-CoA + DG(i-22:0/i-15:0/0:0) => Coenzyme A + TG(i-22:0/i-15:0/i-12:0); catalysed by Diacylglycerol O-acyltransferase 1 (DGAT1)

Linked pathways:
Glycolysis via Dihydroxyacetone phosphate

Proteins:
Glycerol-3-phosphate acyltransferase 1, mitochondrial (GPAM, Q9HCL2); Glycerol-3-phosphate dehydrogenase [NAD(+)], cytoplasmic (GPD1, P21695); 1-acyl-sn-glycerol-3-phosphate acyltransferase alpha (AGPAT1, Q99943); Diacylglycerol O-acyltransferase 1 (DGAT1, O75907); Phosphatidate phosphatase LPIN1 (LPIN1, Q14693)

Metabolites:
Coenzyme A; DG(i-22:0/i-15:0/0:0); Dihydroxyacetone phosphate; Glycerol 3-phosphate; Hydrogen Ion; Isodocosanoyl-CoA; Isododecanoyl-CoA; Isopentadecanoyl-CoA; LPA(i-22:0/0:0); NAD; NADH; PA(i-22:0/i-15:0); Phosphate; TG(i-22:0/i-15:0/i-12:0); Water

Summary:
A triglyceride (TG, triacylglycerol, TAG, or triacylglyceride) is an ester derived from glycerol and three fatty acids. Triglycerides are the main constituents of body fat in humans and other animals, as well as vegetable fat. They are also present in the blood to enable the bidirectional transference of adipose fat and blood glucose from the liver, and are a major component of human skin oils. (Wikipedia) De novo biosynthesis of triglycerides is also known as the phosphatidic acid pathway, and it is mainly associated with the liver and adipose tissue. All membrane-localized enzymes are coloured dark green in the image. First, dihydroxyacetone phosphate (or glycerone phosphate) from glycolysis is used by the cytosolic enzyme glycerol-3-phosphate dehydrogenase [NAD(+)] to synthesize sn-glycerol 3-phosphate. Second, the mitochondrial outer membrane enzyme glycerol-3-phosphate acyltransferase esterifies an acyl-group to the sn-1 position of sn-glycerol 3-phosphate to form 1-acyl-sn-glycerol 3-phosphate (lysophosphatidic acid or LPA). The next three steps are localized to the endoplasmic reticulum membrane. The enzyme 1-acyl-sn-glycerol-3-phosphate acyltransferase converts LPA into phosphatidic acid (1,2-diacyl-sn-glycerol 3-phosphate) by esterifying an acyl-group to the sn-2 position of the glycerol backbone. Next, magnesium-dependent phosphatidate phosphatase catalyzes the conversion of phosphatidic acid into diacylglycerol. Last, the enzyme diacylglycerol O-acyltransferase synthesizes triacylglycerol from diacylglycerol and a fatty acyl-CoA.

References:
PMID 18238778, PMID 21873652, PMID 16214399, PMID 8944226, PMID 24549054, PMID 7772607, PMID 14702039, PMID 17974005